Pyrimidine metabolism in Gardnerella vaginalis
Subsystem of 2702.329 (emmamglass/bacterialvaginosis_interactions), a genome-scale metabolic model of Gardnerella vaginalis. It holds 35 reactions and 34 genes.
The model file names no subsystems; reactions are grouped by the subsystem or pathway that their identifiers have in BiGG, VMH, KEGG or MetaCyc, so a group may be only a fragment of its pathway.
Identifiers like gvg:HMPREF0421_20750 are KEGG genes, often of other species, which seem to stand in for this genome's matching genes.

- Orotidylic acid + H+ => CO2 + UMP in the cytosol. ODCase (EC 4.1.1.23), encoded by gvg:HMPREF0421_20750 or gvh:HMPREF9231_0805.
- ATP + H+ + UMP <=> UDP + ADP in the cytosol. Ump Kinase (EC 2.7.4.14, 2.7.4.22, 2.7.4.4), encoded by ske:Sked_19860 or gvg:HMPREF0421_20809.
- H2O + UMP => Phosphate + Uridine in the cytosol. Rxnqt-4150 (EC 3.1.3.5), encoded by bih:BIP78_1623.
- Uridine + Phosphate <=> Uracil + Ribose 1-phosphate in the cytosol. Uridine:Phosphate Alpha-D-Ribosyltransferase (EC 2.4.2.2, 2.4.2.3), encoded by psyt:DSAG12_03462.
- Uracil + PRPP => PPi + H+ + UMP in the cytosol. UMP diphosphorylase (EC 2.4.2.9), encoded by gvg:HMPREF0421_20089.
- Uridine + dUTP <=> H+ + UMP + dUDP in the cytosol. dUTP:uridine 5'-phosphotransferase (EC 2.7.1.48), no gene assigned.
- Uridine + dCTP <=> H+ + UMP + dCDP in the cytosol. dCTP:uridine 5'-phosphotransferase (EC 2.7.1.48), no gene assigned.
- Uridine + TTP <=> H+ + UMP + dTDP in the cytosol. dTTP:uridine 5'-phosphotransferase (EC 2.7.1.48), no gene assigned.
- dTMP + ATP + H+ <=> dTDP + ADP in the cytosol. Thymidylate Kinase (EC 2.7.4.12, 2.7.4.13, 2.7.4.9), encoded by gvg:HMPREF0421_20269.
- dCMP + ATP + H+ <=> dCDP + ADP in the cytosol. Cytidylate Kinase (EC 2.7.4.14, 2.7.4.25), encoded by ske:Sked_19860.
- CDP + trdrd <=> H2O + dCDP + trdox in the cytosol. 2'-Deoxycytidine diphosphate:oxidized-thioredoxin 2'-oxidoreductase (EC 1.17.4.1), encoded by gvh:HMPREF9231_0189 or mev:Metev_0772 or gvg:HMPREF0421_21333.
- trdox + NADPH + H+ <=> trdrd + NADP in the cytosol. Thioredoxin Reductase (Nadph) (EC 1.6.4.5, 1.8.1.9), encoded by gvg:HMPREF0421_20118 or cmr:Cycma_1744 or tvo:TVG1183005 or tsm:ASU32_13775.
- UDP + trdrd <=> H2O + dUDP + trdox in the cytosol. 2'-Deoxyuridine 5'-diphosphate:oxidized-thioredoxin (EC 1.17.4.1), encoded by gvh:HMPREF9231_0189 or mev:Metev_0772 or gvg:HMPREF0421_21333.
- ATP + H+ + dUMP <=> dUDP + ADP in the cytosol. ATP:dUMP phosphotransferase (EC 2.7.4.4, 2.7.4.9), encoded by gvg:HMPREF0421_20269.
- Deoxyuridine + Phosphate <=> Uracil + deoxyribose-1-phosphate in the cytosol. deoxyuridine:orthophosphate 2-deoxy-D-ribosyltransferase (EC 2.4.2.1, 2.4.2.23, 2.4.2.3), encoded by psyt:DSAG12_03462.
- CMP + H2O <=> Cytosine + alpha-D-Ribose 5-phosphate in the cytosol. Cytidine-5'-Monophosphate Phosphoribohydrolase (EC 3.2.2.10), encoded by prag:EKN56_03970.
- dCTP + H2O + H+ <=> NH3 + dUTP in the cytosol. Dctp Deaminase (EC 3.5.4.13), encoded by gvg:HMPREF0421_20194.
- dUTP + H2O => dUMP + PPi + 2 H+ in the cytosol. Dutp Pyrophosphatase (EC 3.6.1.19, 3.6.1.23), encoded by hadh:FRZ61_49710 or cst:CLOST_0588 or gvg:HMPREF0421_20624 or gvh:HMPREF9231_1158.
- 5-10-Methylenetetrahydrofolate + dUMP => Dihydrofolate + dTMP in the cytosol. 5,10-Methylenetetrahydrofolate:dUMP C-methyltransferase (EC 2.1.1.45), encoded by gvg:HMPREF0421_20547.
- H2O + dTMP => Thymidine + Phosphate in the cytosol. 5'-nucleotidase (dTMP) (EC 3.1.3.35, 3.1.3.5), encoded by bih:BIP78_1623.
- H2O + dUMP => Phosphate + Deoxyuridine in the cytosol. 5'-Nucleotidase (Dump) (EC 3.1.3.5), encoded by bih:BIP78_1623.
- ATP + CMP + H+ <=> CDP + ADP in the cytosol. Cytidylate Kinase (EC 2.7.4.14, 2.7.4.25), encoded by ske:Sked_19860.
- Pseudouridine + ATP <=> Pseudouridine 5'-phosphate + ADP + H+ in the cytosol. ATP:pseudouridine 5'-phosphotransferase (EC 2.7.1.83), encoded by gvg:HMPREF0421_21148.
- PPi + H+ + Orotidylic acid <=> Orotate + PRPP in the cytosol. OPRT (EC 2.4.2.10), encoded by bla:BLA_0674 or gvh:HMPREF9231_0811.
- Chinone + S-Dihydroorotate <=> Quinol + Orotate in the cytosol. (S)-dihydroorotate:quinone oxidoreductase (EC 1.3.5.2), encoded by gvh:HMPREF9231_1161.
- NAD + S-Dihydroorotate <=> NADH + H+ + Orotate in the cytosol. (S)-Dihydroorotate:Nad+ Oxidoreductase (EC 1.3.1.14, 1.3.3.2), encoded by gvg:HMPREF0421_20752.
- H2O + 2 ATP + L-Glutamine + H2CO3 => 2 ADP + Phosphate + L-Glutamate + 2 H+ + Carbamoylphosphate in the cytosol. CARBPSYN-RXN (EC 6.3.5.5), encoded by gvh:HMPREF9231_0806 or haxi:HAALTHF_04080n or gvh:HMPREF9231_0807.
- L-Aspartate + Carbamoylphosphate => N-Carbamoyl-L-aspartate + Phosphate + H+ in the cytosol. ASPCARBTRANS-RXN (EC 2.1.3.2), encoded by gvg:HMPREF0421_20748.
- H+ + N-Carbamoyl-L-aspartate <=> S-Dihydroorotate + H2O in the cytosol. Dihydroorotase (EC 3.5.2.3), encoded by gvg:HMPREF0421_20749.
- UppppU + H2O => UTP + H+ + UMP in the cytosol. P1,P4-Bis(5'-Uridyl)-Tetraphosphate Uridylohydrolase (EC 3.6.1.17), encoded by pas:Pars_2202.
- CTP + H2O + H+ <=> UTP + NH3 in the cytosol. CTP aminohydrolase (EC 3.5.4.13), encoded by gvg:HMPREF0421_20194.
- H2O + ATP + L-Glutamine + UTP => ADP + Phosphate + L-Glutamate + CTP + 2 H+ in the cytosol. CTP synthase (EC 6.3.4.2), encoded by gvh:HMPREF9231_0452.
- ATP + NH3 + UTP => ADP + Phosphate + CTP + 2 H+ in the cytosol. Utp:Ammonia Ligase (Adp-Forming) (EC 6.3.4.2), encoded by gvh:HMPREF9231_0452.
- H2O + dCMP => Deoxycytidine + Phosphate in the cytosol. 5'-Nucleotidase (Dcmp) (EC 3.1.3.-, 3.1.3.5), encoded by bih:BIP78_1623.
- H2O + CMP => Cytidine + Phosphate in the cytosol. Cytidine-5'-Monophosphate Phosphohydrolase (EC 3.1.3.5, 3.1.3.91), encoded by bih:BIP78_1623.

Genes: gvg:HMPREF0421_20750, gvh:HMPREF9231_0805, prag:EKN56_03970, hadh:FRZ61_49710, cst:CLOST_0588, gvg:HMPREF0421_20624, gvh:HMPREF9231_1158, gvg:HMPREF0421_20118, cmr:Cycma_1744, tvo:TVG1183005, tsm:ASU32_13775, gvg:HMPREF0421_20194, ske:Sked_19860, gvg:HMPREF0421_20809, gvg:HMPREF0421_20748, gvg:HMPREF0421_21148, bla:BLA_0674, gvh:HMPREF9231_0811, gvg:HMPREF0421_20749, gvh:HMPREF9231_1161, gvg:HMPREF0421_20752, gvg:HMPREF0421_20269, gvg:HMPREF0421_20547, gvg:HMPREF0421_20089, gvh:HMPREF9231_0806, haxi:HAALTHF_04080n, gvh:HMPREF9231_0807, gvh:HMPREF9231_0189, mev:Metev_0772, gvg:HMPREF0421_21333, pas:Pars_2202, psyt:DSAG12_03462, bih:BIP78_1623, gvh:HMPREF9231_0452